One subsystem of miBC2022_Adlercreutzia_aquisgranensis_DSM108611-draft (thh32/MiMiC2), a genome-scale metabolic model of an organism or community that the file does not name: 25 reactions and 1 gene.

reaction | equation | compartment | EC | gene rule | PMID
2,5-dioxopentanoate:NADP+ 5-oxidoreductase | H2O + NADP + 2,5-Dioxopentanoate <=> 2 H+ + 2-Oxoglutarate + NADPH | cytosol | 1.2.1.3, 1.1.1.70 | NODE_3_length_224018_cov_390.624977_140438_139119 | -
Acetaldehyde:NAD+ oxidoreductase | H2O + NAD + Acetaldehyde => 2 H+ + NADH + Acetate | cytosol | 1.2.1.3, 1.1.1.70 | NODE_3_length_224018_cov_390.624977_140438_139119 | -
3-aminopropanal:NAD+ oxidoreductase | 2 H+ + NADH + beta-Alanine <=> H2O + NAD + 3-Aminopropanal | cytosol | 1.2.1.3, 1.1.1.70 | NODE_3_length_224018_cov_390.624977_140438_139119 | -
D-Glyceraldehyde:NAD+ oxidoreductase | H2O + NAD + D-Glyceraldehyde => 2 H+ + NADH + Glycerate | cytosol | 1.2.1.3, 1.1.1.70 | NODE_3_length_224018_cov_390.624977_140438_139119 | -
4-Aminobutyraldehyde:NAD+ oxidoreductase | H2O + NADP + 4-Aminobutanal => 2 H+ + NADPH + GABA | cytosol | 1.2.1.3, 1.1.1.70 | NODE_3_length_224018_cov_390.624977_140438_139119 | -
4-aminobutanal:NAD+ 1-oxidoreductase | H2O + NAD + 4-Aminobutanal => 2 H+ + NADH + GABA | cytosol | 1.2.1.3, 1.1.1.70 | NODE_3_length_224018_cov_390.624977_140438_139119 | -
Indole-3-acetaldehyde:NAD+ oxidoreductase | H2O + NAD + Indoleacetaldehyde <=> 2 H+ + NADH + Indoleacetate | cytosol | 1.2.1.3, 1.1.1.70 | NODE_3_length_224018_cov_390.624977_140438_139119 | -
2-Propyn-1-al:NAD+ oxidoreductase | H2O + NAD + 2-Propyn-1-al <=> 2 H+ + NADH + Propynoate | cytosol | 1.2.1.3, 1.1.1.70 | NODE_3_length_224018_cov_390.624977_140438_139119 | -
D-Glucuronolactone:NAD+ oxidoreductase | 2 H2O + NAD + Glucurone => 3 H+ + NADH + D-Glucarate | cytosol | 1.2.1.3, 1.1.1.70 | NODE_3_length_224018_cov_390.624977_140438_139119 | -
4-Trimethylammoniobutanal:NAD+ 1-oxidoreductase | H2O + NAD + 4-Trimethylammoniobutanal <=> 2 H+ + NADH + gamma-butyrobetaine | cytosol | 1.2.1.3, 1.1.1.70 | NODE_3_length_224018_cov_390.624977_140438_139119 | -
3,4-Dihydroxyphenylacetaldehyde:NAD+ oxidoreductase | H2O + NAD + Protocatechuatealdehyde <=> 2 H+ + NADH + Homoprotocatechuate | cytosol | 1.2.1.3, 1.1.1.70 | NODE_3_length_224018_cov_390.624977_140438_139119 | -
(S)-Methylmalonate semialdehyde:NAD+ oxidoreductase | H2O + NAD + 3-Oxo-2-methylpropanoate <=> 2 H+ + NADH + Methylmalonate | cytosol | 1.2.1.3, 1.1.1.70 | NODE_3_length_224018_cov_390.624977_140438_139119 | -
Imidazole acetaldehyde:NAD+ oxidoreductase | H2O + NAD + Imidazole acetaldehyde <=> 2 H+ + NADH + 4-Imidazoleacetate | cytosol | 1.2.1.3, 1.1.1.70 | NODE_3_length_224018_cov_390.624977_140438_139119 | -
3alpha,7alpha-Dihydroxy-5beta-cholestan-26-al:NAD+ oxidoreductase | H2O + NAD + 3alpha,7alpha-Dihydroxy-5beta-cholestan-26-al <=> 2 H+ + NADH + 3alpha,7alpha-Dihydroxy-5beta-cholestanate | cytosol | 1.2.1.3, 1.1.1.70 | NODE_3_length_224018_cov_390.624977_140438_139119 | -
3,4-Dihydroxymandelaldehyde:NAD+ oxidoreductase | H2O + NAD + 3,4-Dihydroxymandelaldehyde <=> 2 H+ + NADH + Dihydroxymandelic acid | cytosol | 1.2.1.3, 1.1.1.70 | NODE_3_length_224018_cov_390.624977_140438_139119 | -
3-Methoxy-4-hydroxyphenylglycolaldehyde:NAD+ oxidoreductase | H2O + NAD + 3-Methoxy-4-hydroxyphenylglycolaldehyde <=> 2 H+ + NADH + Vanillylmandelic acid | cytosol | 1.2.1.3, 1.1.1.70 | NODE_3_length_224018_cov_390.624977_140438_139119 | -
5-Hydroxyindoleacetaldehyde:NAD+ oxidoreductase | H2O + NAD + 5-Hydroxyindoleacetaldehyde <=> 2 H+ + NADH + 5-Hydroxyindoleacetate | cytosol | 1.2.1.3, 1.1.1.70 | NODE_3_length_224018_cov_390.624977_140438_139119 | -
N4-Acetylaminobutanal:NAD+ oxidoreductase | H2O + NAD + N4-Acetylaminobutanal <=> 2 H+ + NADH + 4-Acetamidobutanoate | cytosol | 1.2.1.3, 1.1.1.70 | NODE_3_length_224018_cov_390.624977_140438_139119 | -
Chloroacetaldehyde:NAD+ oxidoreductase | H2O + NAD + 2-Chloroethanal <=> 2 H+ + NADH + Chloroacetic acid | cytosol | 1.2.1.3, 1.1.1.70 | NODE_3_length_224018_cov_390.624977_140438_139119 | -
Aldehyde:NAD+ oxidoreductase | H2O + NAD + Perillaldehyde <=> 2 H+ + NADH + Perillic acid | cytosol | 1.2.1.3, 1.1.1.70 | NODE_3_length_224018_cov_390.624977_140438_139119 | -
1-octanal dehydrogenase (NAD+) | H2O + NAD + octanal <=> 2 H+ + NADH + octanoate | cytosol | 1.2.1.3, 1.1.1.70 | NODE_3_length_224018_cov_390.624977_140438_139119 | -
fatty aldehyde dehydrogenase | H2O + NAD + 1-Octanal <=> 2 H+ + NADH + octanoate | cytosol | 1.2.1.3, 1.1.1.70 | NODE_3_length_224018_cov_390.624977_140438_139119 | -
aldehyde dehydrogenase, putative / antiquitin, putative | H2O + NADP + Acetaldehyde => 2 H+ + NADPH + Acetate | cytosol | 1.2.1.3, 1.1.1.70 | NODE_3_length_224018_cov_390.624977_140438_139119 | -
3-Butyn-1-al:NAD+ oxidoreductase | H2O + NAD + 3-Butyn-1-al <=> 2 H+ + NADH + 3-Butynoate | cytosol | 1.2.1.3, 1.1.1.70 | NODE_3_length_224018_cov_390.624977_140438_139119 | -
ALDEHYDE DEHYDROGENASE | H2O + NAD + 2-Oxopropanal => Pyruvate + 2 H+ + NADH | cytosol | 1.2.1.3, 1.1.1.70 | NODE_3_length_224018_cov_390.624977_140438_139119 | -

Subsystem: putrescine degradation III